Pathway: Nicotinate and nicotinamide metabolism - Staphylococcus aureus subsp. aureus ST228/16035 (MRSA)
KEGG pathway sauq00760
Organism: Staphylococcus aureus subsp. aureus ST228/16035 (MRSA) (Prokaryotes > Bacteria > Bacilli > Staphylococcus)
Projected from a reference pathway through KEGG orthologs, so not all of it need apply to this organism.
Class: Metabolism > Metabolism of cofactors and vitamins

## Reactions
- Nicotinate D-ribonucleotide <=> Deamino-NAD+. ATP + Nicotinate D-ribonucleotide <=> Diphosphate + Deamino-NAD+ (R03005, EC 2.7.7.18). Catalysed by nicotinate-nucleotide adenylyltransferase: nadD (SAI4T8_1011600).
- Deamino-NAD+ => NAD+. ATP + Deamino-NAD+ + Ammonia <=> AMP + Diphosphate + NAD+ (R00189, EC 6.3.1.5). Catalysed by NAD+ synthase: nadE (SAI4T8_1014510).
- Nicotinate D-ribonucleotide <=> Nicotinate. Nicotinate D-ribonucleotide + Diphosphate + ADP + Orthophosphate <=> Nicotinate + 5-Phospho-alpha-D-ribose 1-diphosphate + ATP + H2O + H+ (R01724, EC 6.3.4.21). Catalysed by nicotinate phosphoribosyltransferase: SAI4T8_1014520.
- Nicotinate D-ribonucleoside <=> Nicotinate. Nicotinate D-ribonucleoside + Orthophosphate <=> Nicotinate + alpha-D-Ribose 1-phosphate + H+ (R02295, EC 2.4.2.1). Catalysed by purine-nucleoside phosphorylase: deoD (SAI4T8_1015780), SAI4T8_1000910.
- Nicotinamide D-ribonucleotide <=> NAD+. ATP + Nicotinamide D-ribonucleotide <=> Diphosphate + NAD+ (R00137, EC 2.7.7.18). Catalysed by nicotinate-nucleotide adenylyltransferase: nadD.
- NAD+ => NADP+. ATP + NAD+ <=> ADP + NADP+ (R00104, EC 2.7.1.23). Catalysed by NAD+ kinase: ppnK (SAI4T8_1007080).
- NAD+ => Nicotinamide. NAD+ + Histone N6-acetyl-L-lysine + H2O <=> Nicotinamide + Histone-L-lysine + O-Acetyl-ADP-ribose + H+ (R10633, EC 2.3.1.286). Catalysed by NAD-dependent protein deacetylase/lipoamidase: SAI4T8_1016370.
- NAD+ => Nicotinamide. NAD+ + Protein N6-acetyl-L-lysine + H2O <=> Nicotinamide + Protein lysine + O-Acetyl-ADP-ribose + H+ (R10634, EC 2.3.1.286). Catalysed by NAD-dependent protein deacetylase/lipoamidase: SAI4T8_1016370.
- Nicotinamide-beta-riboside <=> Nicotinamide. Nicotinamide-beta-riboside + Orthophosphate <=> Nicotinamide + alpha-D-Ribose 1-phosphate (R02294, EC 2.4.2.1). Catalysed by purine-nucleoside phosphorylase: deoD, SAI4T8_1000910.

## Compounds on the reference map, across all species
NAD+; NADP+; Pyruvate; Succinate; L-Aspartate; Glycerone phosphate; Fumarate; Nicotinamide; Propanoate; Succinate semialdehyde; Nicotinate; 4-Aminobutanoate; Nicotinamide D-ribonucleotide; Nicotine; Deamino-NAD+; 2,3-Dimethylmaleate; 6-Hydroxynicotinate; (S)-6-Hydroxynicotine; 2,5-Dihydroxypyridine; Nicotinate D-ribonucleotide; 6-Hydroxypseudooxynicotine; Maleic acid; Maleamate; Methylitaconate; 1-Methylnicotinamide; 2-Methyleneglutarate; (R)-6-Hydroxynicotine; 2,6-Dihydroxypyridine; Nicotinamide-beta-riboside; 2,3,6-Trihydroxypyridine; (2R,3S)-2,3-Dimethylmalate; Quinolinate; 6-Oxo-1,4,5,6-tetrahydronicotinate; Nicotinurate; Iminoaspartate; Nicotinate D-ribonucleoside; N1-Methyl-2-pyridone-5-carboxamide; N1-Methyl-4-pyridone-5-carboxamide; 1-Methylpyrrolinium; 2,6-Dihydroxynicotinate; 2,6-Dihydroxypseudooxynicotine; 4-Methylaminobutyrate; 2,6-Dihydroxy-N-methylmyosmine; Blue pigment; 2-Formylglutarate; (R)-Nicotine; (S)-2-(Hydroxymethyl)glutarate; N-Formylmaleamic acid; 4-Oxo-1-(3-pyridyl)-1-butanone; 3-Succinoylpyridine; 6-Hydroxy-3-succinoylpyridine; Pseudooxynicotine; 3,3'-Bipyridine-2,2',5,5',6,6'-hexol; 5-(N-Methyl-4,5-dihydro-1H-pyrrol-2-yl)pyridin-2-ol; N-Methylmyosmine

## Related pathways
- Citrate cycle (TCA cycle); Alanine, aspartate and glutamate metabolism; Tryptophan metabolism; Pyruvate metabolism; C5-Branched dibasic acid metabolism
